A KEGG organism pathway
Organism: Campylobacter subantarcticus LMG 24377 (Prokaryotes > Bacteria > Campylobacterota > Campylobacter)
Genes are placed on KEGG's reference pathway by orthology. The organism may not use every step.

Reactions:
* Succinate + Quinone => Fumarate + Hydroquinone. Quinone + Succinate <=> Hydroquinone + Fumarate (R02164, EC 1.3.5.1). Catalysed by succinate dehydrogenase flavoprotein subunit: frdA (CSUB8523_0348); succinate dehydrogenase iron-sulfur subunit: frdB (CSUB8523_0349); succinate dehydrogenase subunit C: frdC (CSUB8523_0347).
* Ubiquinone + NADH + H+ => Ubiquinol + NAD+. Ubiquinone + NADH + H+ + 4 H+ <=> Ubiquinol + NAD+ + 4 H+ (R11945, EC 7.1.1.2). Catalysed by NADH-quinone oxidoreductase subunit A: nuoA (CSUB8523_1732); NADH-quinone oxidoreductase subunit B: nuoB (CSUB8523_1731); NADH-quinone oxidoreductase subunit C: nuoC (CSUB8523_1730); NADH-quinone oxidoreductase subunit D: nuoD (CSUB8523_1729); NADH-quinone oxidoreductase subunit E: CSUB8523_1728; NADH-quinone oxidoreductase subunit F: CSUB8523_1727; NADH-quinone oxidoreductase subunit G: nuoG (CSUB8523_1726); NADH-quinone oxidoreductase subunit H: nuoH (CSUB8523_1725); NADH-quinone oxidoreductase subunit I: nuoI (CSUB8523_1724); NADH-quinone oxidoreductase subunit J: nuoJ (CSUB8523_1723); NADH-quinone oxidoreductase subunit K: nuoK (CSUB8523_1722); NADH-quinone oxidoreductase subunit L: nuoL (CSUB8523_1721); NADH-quinone oxidoreductase subunit M: nuoM (CSUB8523_1720); NADH-quinone oxidoreductase subunit N: nuoN (CSUB8523_1719).

Other genes on the map:
* ndh (CSUB8523_1173): type II NADH dehydrogenase [K03885; EC 1.6.5.9]
* petA (CSUB8523_1368): ubiquinol cytochrome c oxidoreductase, 2Fe-2S subunit [K00411; EC 7.1.1.8]
* petB (CSUB8523_1367): ubiquinol cytochrome c oxidoreductase, cytochrome b subunit [K00412]
* petC (CSUB8523_1366): ubiquinol cytochrome c oxidoreductase, cytochrome c subunit [K00413]
* ccoN (CSUB8523_0391): cytochrome c oxidase, cbb3-type, subunit I [K00404; EC 7.1.1.9]
* ccoO (CSUB8523_0392): cytochrome c oxidase, cbb3-type, subunit II [K00405]
* ccoQ (CSUB8523_0393): cytochrome c oxidase, cbb3-type, subunit IV [K00407]
* ccoP (CSUB8523_0394): cytochrome c oxidase, cbb3-type, subunit III [K00406]
* cyf (CSUB8523_0495): cytochrome c553 [K08738]
* atpA (CSUB8523_0194): ATP synthase, F1 complex, alpha subunit [K02111; EC 7.1.2.2, 7.2.2.1]
* atpD (CSUB8523_0196): ATP synthase, F1 complex, beta subunit [K02112; EC 7.1.2.2, 7.2.2.1]
* atpG (CSUB8523_0195): ATP synthase, F1 complex, gamma subunit [K02115]
* atpH (CSUB8523_0193): ATP synthase, F1 complex, delta subunit [K02113]
* atpC (CSUB8523_0197): ATP synthase, F1 complex, epsilon subunit [K02114]
* atpB (CSUB8523_1490): ATP synthase, F0 complex, a subunit [K02108]
* atpF' (CSUB8523_0191): ATP synthase, F0 complex, b' subunit [K02109]
* atpF (CSUB8523_0192): ATP synthase, F0 complex, b subunit [K02109]
* atpE (CSUB8523_1483): ATP synthase, F0 complex, c subunit [K02110]
* ppa (CSUB8523_0775): inorganic pyrophosphatase [K01507; EC 3.6.1.1]
* ppk (CSUB8523_1293): polyphosphate kinase [K00937; EC 2.7.4.1]
* CSUB8523_1171: polyphosphate kinase 2 [K22468; EC 2.7.4.34]

The pathway described above: Oxidative phosphorylation - Campylobacter subantarcticus LMG 24377
KEGG pathway csf00190
Class: Metabolism > Energy metabolism

Modules complete in this genome:
* Cytochrome c oxidase, cbb3-type (M00156)
* NADH:quinone oxidoreductase, prokaryotes (M00144)
* Cytochrome bc1 complex respiratory unit (M00151)
* F-type ATPase, prokaryotes and chloroplasts (M00157)
